One subsystem of output (mishakula-group/BioEMMA_article), a genome-scale metabolic model of an organism or community that the file does not name: 9 reactions and 3 genes.

- 7 Isopentenyldiphosphate + trans,trans,cis-Geranylgeranyl diphosphate → 7 PPi + 7 H+ + Bactoprenyl diphosphate in the cytosol. (2E,6E)-farnesyl-diphosphate:isopentenyl-diphosphate cistransferase (adding 8 isopentenyl units) (EC 2.5.1.31), encoded by GJPNBCKF_01668.
- H2O + Bactoprenyl diphosphate → Phosphate + 2 H+ + Undecaprenylphosphate in the cytosol. Undecaprenyl-diphosphate phosphohydrolase (EC 3.6.1.27), encoded by GJPNBCKF_00562 or GJPNBCKF_01869.
- H+ + Isopentenyldiphosphate + trans,trans,cis-Geranylgeranyl diphosphate → PPi + ditrans,dicis-Pentaprenyl diphosphate in the cytosol. trans,trans,cis-geranylgeranyl-diphosphate:isopentenyl-diphosphate (EC 2.5.1.31), encoded by GJPNBCKF_01668.
- Isopentenyldiphosphate + ditrans,dicis-Pentaprenyl diphosphate → PPi + H+ + ditrans,tricis-Hexaprenyl diphosphate in the cytosol. ditrans,dicis-pentaprenyl-diphosphate:isopentenyl-diphosphate (EC 2.5.1.31), encoded by GJPNBCKF_01668.
- Isopentenyldiphosphate + ditrans,tricis-Hexaprenyl diphosphate → PPi + H+ + ditrans,tetracis-Heptaprenyl diphosphate in the cytosol. ditrans,tricis-hexaprenyl-diphosphate:isopentenyl-diphosphate (EC 2.5.1.31), encoded by GJPNBCKF_01668.
- Isopentenyldiphosphate + ditrans,tetracis-Heptaprenyl diphosphate → PPi + H+ + ditrans,pentacis-Octaprenyl diphosphate in the cytosol. ditrans,tetracis-heptaprenyl-diphosphate:isopentenyl-diphosphate (EC 2.5.1.31), encoded by GJPNBCKF_01668.
- Isopentenyldiphosphate + ditrans,pentacis-Octaprenyl diphosphate → PPi + H+ + ditrans,hexacis-Nonaprenyl diphosphate in the cytosol. ditrans,pentacis-octaprenyl-diphosphate:isopentenyl-diphosphate (EC 2.5.1.31), encoded by GJPNBCKF_01668.
- Isopentenyldiphosphate + ditrans,hexacis-Nonaprenyl diphosphate → PPi + 3 H+ + all trans Decaprenyl diphosphate in the cytosol. ditrans,hexacis-nonaprenyl-diphosphate:isopentenyl-diphosphate (EC 2.5.1.31), encoded by GJPNBCKF_01668.
- Isopentenyldiphosphate + all trans Decaprenyl diphosphate → PPi + H+ + Bactoprenyl diphosphate in the cytosol. Di-trans-poly-cis-decaprenylcistransferase (EC 2.5.1.31), encoded by GJPNBCKF_01668.

Genes: GJPNBCKF_00562, GJPNBCKF_01869, GJPNBCKF_01668

Subsystem: di-trans,poly-cis-undecaprenyl phosphate biosynthesis